Peptide metabolism in Helicobacter pylori Shi169
Subsystem of AGORA2 Helicobacter pylori Shi169, a genome-scale metabolic model of Helicobacter pylori Shi169, version 2.01. It holds 18 reactions and 2 genes.
Reactions are grouped by the subsystem they have in other AGORA2 strains.

1. Hydrolysis of L-alanyl-L-aspartate (ALAASP1c), EC 3.4.11.23
   L-alanyl-L-aspartate + H2O <=> L-alanine + L-aspartate  (cytoplasm)
   Genes: HPSH169_RS06345 or HPSH169_RS02855

2. Hydrolysis of L-alanyl-L-glutamine (ALAGLN1c), EC 3.4.11.23
   L-alanyl-L-glutamine + H2O <=> L-alanine + L-glutamine  (cytoplasm)
   Genes: HPSH169_RS06345 or HPSH169_RS02855

3. Hydrolysis of L-alanyl-L-glutamate (ALAGLU1c), EC 3.4.11.23
   L-alanyl-L-glutamate + H2O <=> L-alanine + L-glutamate  (cytoplasm)
   Genes: HPSH169_RS06345 or HPSH169_RS02855

4. Hydrolysis of L-alanylglycine (ALAGLY1c), EC 3.4.11.23
   L-alanylglycine + H2O <=> L-alanine + Glycine  (cytoplasm)
   Genes: HPSH169_RS06345 or HPSH169_RS02855

5. Hydrolysis of L-alanyl-L-histidine (ALAHIS1c), EC 3.4.11.23
   L-alanyl-L-histidine + H2O <=> L-alanine + L-histidine  (cytoplasm)
   Genes: HPSH169_RS06345 or HPSH169_RS02855

6. Hydrolysis of L-alanyl-L-leucine (ALALEU1c), EC 3.4.11.23
   L-alanyl-L-leucine + H2O <=> L-alanine + L-leucine  (cytoplasm)
   Genes: HPSH169_RS06345 or HPSH169_RS02855

7. Hydrolysis of L-alanyl-L-threonine (ALATHR1c), EC 3.4.11.23
   L-alanyl-L-threonine + H2O <=> L-alanine + L-threonine  (cytoplasm)
   Genes: HPSH169_RS06345 or HPSH169_RS02855

8. Hydrolysis of L-methionyl-L-alanine (METALA1c), EC 3.4.11.23
   H2O + L-methionyl-L-alanine <=> L-alanine + L-methionine  (cytoplasm)
   Genes: HPSH169_RS06345 or HPSH169_RS02855

9. Hydrolysis of Glycyl-L-methionine (GLYMET1c), EC 3.4.11.23
   Glycyl-L-methionine + H2O <=> Glycine + L-methionine  (cytoplasm)
   Genes: HPSH169_RS06345 or HPSH169_RS02855

10. Hydrolysis of Glycyl-L-asparagine (GLYASN1c), EC 3.4.11.23
   Glycyl-L-asparagine + H2O <=> L-asparagine + Glycine  (cytoplasm)
   Genes: HPSH169_RS06345 or HPSH169_RS02855

11. Hydrolysis of Glycyl-L-aspartate (GLYASP1c), EC 3.4.11.23
   Glycyl-L-aspartate + H2O <=> L-aspartate + Glycine  (cytoplasm)
   Genes: HPSH169_RS06345 or HPSH169_RS02855

12. Hydrolysis of Glycyl-L-glutamine (GLYGLN1c), EC 3.4.11.23
   Glycyl-L-glutamine + H2O <=> L-glutamine + Glycine  (cytoplasm)
   Genes: HPSH169_RS06345 or HPSH169_RS02855

13. Hydrolysis of Glycyl-L-glutamate (GLYGLU1c), EC 3.4.11.23
   Glycyl-L-glutamate + H2O <=> L-glutamate + Glycine  (cytoplasm)
   Genes: HPSH169_RS06345 or HPSH169_RS02855

14. Hydrolysis of Glycylleucine (GLYLEUHYDROc), EC 3.4.11.2
   Glycylleucine + H2O <=> Glycine + L-leucine  (cytoplasm)
   Genes: HPSH169_RS06345 or HPSH169_RS02855

15. Hydrolysis of Glycylphenylalanine (GLYPHEHYc), EC 3.4.11.2
   Glycylphenylalanine + H2O <=> Glycine + L-phenylalanine  (cytoplasm)
   Genes: HPSH169_RS06345 or HPSH169_RS02855

16. Hydrolysis of Prolylglycine (GLYPROPRO1c), EC 3.4.13.18
   Glycylproline + H2O <=> Glycine + L-proline  (cytoplasm)
   Genes: HPSH169_RS06345 or HPSH169_RS02855

17. Hydrolysis of Glycyl-L-tyrosine (GLYTYR1c), EC 3.4.11.23
   Glycyl-L-tyrosine + H2O <=> Glycine + L-tyrosine  (cytoplasm)
   Genes: HPSH169_RS06345 or HPSH169_RS02855

18. Gly-Cys aminopeptidase (AMPTASEGC)
   Gly-Cys + H2O => L-cysteine + Glycine  (cytoplasm)
   Genes: HPSH169_RS06345 or HPSH169_RS02855

Genes: HPSH169_RS06345, HPSH169_RS02855